# Cardiolipin Biosynthesis CL(15:0/i-19:0/22:0/23:0) (SMP0279822)

Organism: Mus musculus
Category: Metabolite Pathway / Metabolic

## Summary
Cardiolipin (CL) is an important component of the inner mitochondrial membrane where it constitutes about 20% of the total lipid composition. It is essential for the optimal function of numerous enzymes that are involved in mitochondrial energy metabolism (Wikipedia). Cardiolipin biosynthesis occurs mainly in the mitochondria, but there also exists an alternative synthesis route for CDP-diacylglycerol that takes place in the endoplasmic reticulum. This second route may supplement this pathway. All membrane-localized enzymes are coloured dark green in the image. First, dihydroxyacetone phosphate (or glycerone phosphate) from glycolysis is used by the cytosolic enzyme glycerol-3-phosphate dehydrogenase [NAD(+)] to synthesize sn-glycerol 3-phosphate. Second, the mitochondrial outer membrane enzyme glycerol-3-phosphate acyltransferase esterifies an acyl-group to the sn-1 position of sn-glycerol 3-phosphate to form 1-acyl-sn-glycerol 3-phosphate (lysophosphatidic acid or LPA). Third, the enzyme 1-acyl-sn-glycerol-3-phosphate acyltransferase converts LPA into phosphatidic acid (PA or 1,2-diacyl-sn-glycerol 3-phosphate) by esterifying an acyl-group to the sn-2 position of the glycerol backbone. PA is then transferred to the inner mitochondrial membrane to continue cardiolipin synthesis. Fourth, magnesium-dependent phosphatidate cytidylyltransferase catalyzes the conversion of PA into CDP-diacylglycerol. Fifth, CDP-diacylglycerol--glycerol-3-phosphate 3-phosphatidyltransferase synthesizes phosphatidylglycerophosphate (PGP). Sixth, phosphatidylglycerophosphatase and protein-tyrosine phosphatase dephosphorylates PGP to form phosphatidylglycerol (PG). Last, cardiolipin synthase catalyzes the synthesis of cardiolipin by transferring a phosphatidyl group from a second CDP-diacylglycerol to PG. It requires a divalent metal cation cofactor.

## References
PMID 3027100, PMID 3755721, PMID 3015943, PMID 1721057, PMID 16682971, PMID 16141072